Steroid hormone biosynthesis in Macaca mulatta
Subsystem of Path2Models BMID000000140466, a genome-scale metabolic model of Macaca mulatta. It holds 95 reactions and 40 genes.
The model assigns no subsystems; reactions are grouped by the KEGG pathway of their KEGG reaction, so a group may be only a fragment of its pathway. Arrows are two-way because the pipeline did not curate directions.

reaction | equation | compartment | EC | gene rule | PMID
MNXR32435_i: Cholesterol-sulfate sulfohydrolase | H2O + cholesterol sulfate <-> H(+) + cholesterol + sulfate | intracellular | 3.1.6.2 | STS | -
MNXR30888_i: 3'-phosphoadenylyl-sulfate:cholesterol sulfotransferase | H(+) + adenosine 3',5'-bisphosphate + cholesterol sulfate <-> cholesterol + 3'-phosphoadenosine-5'-phosphosulfate | intracellular | 2.8.2.14, 2.8.2.15, 2.8.2.2 | SULT2B1 | -
MNXR59392_i: R02723 | cholesterol + dioxygen + 2 reduced adrenal ferredoxin <-> 2 oxidized adrenodoxin + H2O + (22R)-22-hydroxycholesterol | intracellular | 1.14.15.6 | CYP11A1 | -
MNXR59723_i: 22beta-Hydroxycholesterol:oxygen oxidoreductase (side-chain-cleaving) | dioxygen + 2 reduced adrenal ferredoxin + (22R)-22-hydroxycholesterol <-> 2 oxidized adrenodoxin + (20R,22R)-20,22-dihydroxycholesterol + H2O | intracellular | 1.14.15.6 | CYP11A1 | -
MNXR59255_i: Cholesterol:oxygen oxidoreductase (side-chain-cleaving) | 2 H(+) + cholesterol + dioxygen + 2 reduced adrenal ferredoxin <-> 2 oxidized adrenodoxin + H2O + 20-hydroxycholesterol | intracellular | 1.14.15.6 | CYP11A1 | -
MNXR15804_i: 20alpha-Hydroxycholesterol:oxygen oxidoreductase (side-chain-cleaving) | 2 H(+) + 20-hydroxycholesterol + dioxygen + 2 reduced adrenal ferredoxin <-> 2 oxidized adrenodoxin + (20R,22R)-20,22-dihydroxycholesterol + H2O | intracellular | 1.14.15.6 | CYP11A1 | -
MNXR15753_i: 17alpha,20alpha-Dihydroxycholesterol:oxygen oxidoreductase (side-chain-cleaving) | 4 H(+) + 2 dioxygen + (20R)-17alpha,20-dihydroxycholesterol + 4 reduced adrenal ferredoxin <-> 4 oxidized adrenodoxin + 3 H2O + 17alpha-hydroxypregnenolone + 4-methylpentanal | intracellular | 1.14.15.6 | CYP11A1 | -
MNXR59566_i: 20alpha,22beta-Dihydroxycholesterol,ferredoxin:oxygen oxidoreductase (side-chain-cleaving) | (20R,22R)-20,22-dihydroxycholesterol + dioxygen + 2 reduced adrenal ferredoxin <-> 2 oxidized adrenodoxin + 2 H2O + pregnenolone + 4-methylpentanal | intracellular | 1.14.15.6 | CYP11A1 | -
MNXR15294_i: Corticosterone,reduced-adrenal-ferredoxin:oxygen oxidoreductase (18-hydroxylating) | dioxygen + reduced adrenal ferredoxin + corticosterone <-> oxidized adrenodoxin + 18-hydroxycorticosterone + H2O | intracellular | 1.14.15.4, 1.14.15.5 | CYP11B2 | -
MNXR15130_i: Androstenedione,reduced-adrenal-ferredoxin:oxygen oxidoreductase (11-hydroxylating) | oxidized adrenodoxin + H2O + 11beta-hydroxyandrost-4-ene-3,17-dione <-> androstenedione + dioxygen + reduced adrenal ferredoxin | intracellular | 1.14.15.4 | CYP11B1 or CYP11B2 | -
MNXR59468_i: R03263 | H(+) + 18-hydroxycorticosterone + dioxygen + reduced adrenal ferredoxin <-> oxidized adrenodoxin + aldosterone + 2 H2O | intracellular | 1.14.15.4, 1.14.15.5 | CYP11B2 | -
MNXR6235_i: 11beta,21-Dihydroxy-3,20-oxo-5beta-pregnan-18-al:NADP+ delta4-oxidoreductase | H(+) + aldosterone + NADPH <-> 11beta,21-Dihydroxy-3,20-oxo-5beta-pregnan-18-al + NADP(+) | intracellular | 1.3.1.3, 1.3.99.6 | AKR1D1 | -
MNXR3028_i: Estradiol-17beta:NADP+ 17-oxidoreductase | H(+) + estrone + NADPH <-> 17beta-estradiol + NADP(+) | intracellular | 1.1.1.51, 1.1.1.62 | HSD17B1 or HSD17B6 or HSD17B2 or HSD17B8 or HSD17B7 | -
MNXR3033_i: Estradiol-17beta:NAD+ 17-oxidoreductase | H(+) + NADH(2-) + estrone <-> 17beta-estradiol + NAD(+) | intracellular | 1.1.1.51, 1.1.1.62 | HSD17B1 or HSD17B6 or HSD17B2 or HSD17B8 or HSD17B7 | -
MNXR6102_i: R03089 | H2O + estriol + NADP(+) <-> H(+) + 17beta-estradiol + dioxygen + NADPH | intracellular | 1.14.14.1 | CYP1A1 | -
MNXR5516_i: R03088 | H2O + 2-hydroxy-17beta-estradiol + NAD(+) <-> H(+) + NADH(2-) + 17beta-estradiol + dioxygen | intracellular | 1.14.14.1 | CYP1B1 | -
MNXR4021_i: R03090 | H2O + 2-hydroxy-17beta-estradiol + NADP(+) <-> H(+) + 17beta-estradiol + dioxygen + NADPH | intracellular | 1.14.14.1 | CYP1B1 | -
MNXR56021_i: UDPglucuronate beta-D-glucuronosyltransferase(acceptor-unspecific) | H(+) + UDP + 17alpha-estradiol 3-glucosiduronate <-> 17beta-estradiol + UDP-alpha-D-glucuronate(3-) | intracellular | 2.4.1.17 | UGT2B33 or UGT2B33 or UGT1A1 or UGT2B9*2 or UGT2B4 or LOC709234 or UGT2A3 or LOC710412 | -
MNXR24682_i: 19-oxotestosterone,reduced-flavoprotein:oxygen oxidoreductase (aromatizing, formate-forming) | H2O + an oxidized flavoprotein + 17beta-estradiol + formate <-> a reduced flavoprotein + 19-oxo-testosterone + dioxygen | intracellular | 1.14.14.1 | CYP19A1 | -
MNXR38046_i: androstenedione,reduced-flavoprotein:oxygen 19-oxidoreductase | H2O + an oxidized flavoprotein + 19-hydroxyandrost-4-ene-3,17-dione <-> a reduced flavoprotein + androstenedione + dioxygen | intracellular | 1.14.14.1 | CYP19A1 | -
MNXR24680_i: testosterone,reduced-flavoprotein:oxygen 19-oxidoreductase | H2O + an oxidized flavoprotein + 19-hydroxytestosterone <-> a reduced flavoprotein + testosterone + dioxygen | intracellular | 1.14.14.1 | CYP19A1 | -
MNXR38047_i: 19-hydroxyandrostenedione,reduced-flavoprotein:oxygen 19-oxidoreductase | 2 H2O + an oxidized flavoprotein + 3,17-dioxoandrost-4-en-19-al <-> a reduced flavoprotein + dioxygen + 19-hydroxyandrost-4-ene-3,17-dione | intracellular | 1.14.14.1 | CYP19A1 | -
MNXR24679_i: 19-oxoandrostenedione,reduced-flavoprotein:oxygen oxidoreductase (aromatizing, formate-forming) | H2O + an oxidized flavoprotein + estrone + formate <-> a reduced flavoprotein + 3,17-dioxoandrost-4-en-19-al + dioxygen | intracellular | 1.14.14.1 | CYP19A1 | -
MNXR24681_i: 19-hydroxytestosterone,reduced-flavoprotein:oxygen 19-oxidoreductase | 2 H2O + an oxidized flavoprotein + 19-oxo-testosterone <-> a reduced flavoprotein + 19-hydroxytestosterone + dioxygen | intracellular | 1.14.14.1 | CYP19A1 | -
MNXR15803_i: 20alpha-Hydroxycholesterol,hydrogen-donor:oxygen oxidoreductase (17-alpha-hydroxylating) | H2O + (20R)-17alpha,20-dihydroxycholesterol + NADP(+) <-> H(+) + 20-hydroxycholesterol + dioxygen + NADPH | intracellular | 1.14.99.9 | CYP17A1 | -
MNXR59531_i: Pregnenolone,hydrogen-donor:oxygen oxidoreductase (21-hydroxylating) | H2O + 21-hydroxypregnenolone + an oxidized electron acceptor <-> AH2 + pregnenolone + dioxygen | intracellular | 1.14.99.10 | CYP21A2 | -
MNXR59530_i: Pregnenolone,hydrogen-donor:oxygen oxidoreductase (17-alpha-hydroxylating) | H2O + 17alpha-hydroxypregnenolone + an oxidized electron acceptor <-> AH2 + pregnenolone + dioxygen | intracellular | 1.14.99.9 | CYP17A1 | -
MNXR59345_i: Progesterone,hydrogen-donor:oxygen oxidoreductase (21-hydroxylating) | H2O + 11-deoxycorticosterone + an oxidized electron acceptor <-> AH2 + progesterone + dioxygen | intracellular | 1.14.99.10 | CYP21A2 | -
MNXR59548_i: 11beta-Hydroxyprogesterone,hydrogen-donor:oxygen oxidoreductase (21-hydroxylating) | H2O + corticosterone + an oxidized electron acceptor <-> AH2 + 11beta-hydroxyprogesterone + dioxygen | intracellular | 1.14.99.10 | CYP21A2 | -
MNXR59343_i: Progesterone,hydrogen-donor:oxygen oxidoreductase (17-alpha-hydroxylating) | H2O + 17alpha-hydroxyprogesterone + an oxidized electron acceptor <-> AH2 + progesterone + dioxygen | intracellular | 1.14.99.9 | CYP17A1 | -
MNXR59410_i: 21-Deoxycortisol,hydrogen-donor:oxygen oxidoreductase (21-hydroxylating) | H2O + cortisol + an oxidized electron acceptor <-> AH2 + 21-Deoxycortisol + dioxygen | intracellular | 1.14.99.10 | CYP21A2 | -
MNXR59476_i: 17alpha-Hydroxyprogesterone,hydrogen-donor:oxygen oxidoreductase (21-hydroxylating) | AH2 + 17alpha-hydroxyprogesterone + dioxygen <-> 11-deoxycortisol + H2O + an oxidized electron acceptor | intracellular | 1.14.99.10 | CYP21A2 | -
MNXR59722_i: Steroid,hydrogen-donor:oxygen oxidoreductase (17-alpha-hydroxylating) | H2O + 21-Deoxycortisol + an oxidized electron acceptor <-> AH2 + 11beta-hydroxyprogesterone + dioxygen | intracellular | 1.14.99.9 | CYP17A1 | -
MNXR57764_i: 17beta-Hydroxyandrostan-3-one:(acceptor) delta4-oxidoreductase | 17beta-hydroxy-5alpha-androstan-3-one + an oxidized electron acceptor <-> AH2 + testosterone | intracellular | 1.3.99.5 | SRD5A1 or SRD5A3 or SRD5A2 | -
MNXR60838_i: 17alpha-hydroxyprogesterone,hydrogen-donor:oxygen oxidoreductase (side-chain-cleaving, acetate-formig) | H2O + androstenedione + acetate + an oxidized electron acceptor <-> AH2 + 17alpha-hydroxyprogesterone + dioxygen | intracellular | 1.14.99.9 | CYP17A1 | -
MNXR60837_i: 17alpha-hydroxypregnenolone,hydrogen-donor:oxygen oxidoreductase (side-chain-cleaving, acetate-formig) | H2O + acetate + dehydroepiandrosterone + an oxidized electron acceptor <-> AH2 + dioxygen + 17alpha-hydroxypregnenolone | intracellular | 1.14.99.9 | CYP17A1 | -
MNXR59347_i: 5beta-Pregnane-3,20-dione:(acceptor) delta4-oxidoreductase | AH2 + progesterone <-> 5beta-pregnane-3,20-dione + an oxidized electron acceptor | intracellular | 1.3.99.6 | AKR1D1 | -
MNXR12708_i: 3-Oxo-5beta-steroid:NADP+ delta4-oxidoreductase | H(+) + progesterone + NADPH <-> 5beta-pregnane-3,20-dione + NADP(+) | intracellular | 1.3.1.-, 1.3.1.3, 1.3.99.6 | AKR1D1 | -
MNXR18516_i: pregnenolone,NADPH:oxygen oxidoreductase (7alpha-hydroxylating) | H(+) + pregnenolone + dioxygen + NADPH <-> 7alpha-Hydroxypregnenolone + H2O + NADP(+) | intracellular | 1.14.13.100 | CYP7B1 | -
MNXR5502_i: R03408 | H2O + 16alpha-hydroxydehydroepiandrosterone + NADP(+) <-> H(+) + dehydroepiandrosterone + dioxygen + NADPH | intracellular | 1.1.1.147, 1.14.14.1 | CYP3A7 or CYP3A4 or CYP3A5 or CYP1A1 or CYP3A43 | -
MNXR1558_i: 3'-phosphoadenylylsulfate:alcohol sulfotransferase | H(+) + adenosine 3',5'-bisphosphate + 3beta-hydroxyandrost-5-en-17-one 3-sulfate <-> dehydroepiandrosterone + 3'-phosphoadenosine-5'-phosphosulfate | intracellular | 2.8.2.14, 2.8.2.15, 2.8.2.2, 2.8.2.4 | SULT2B1 | -
MNXR4940_i: 3beta-Hydroxyandrost-5-en-17-one 3-sulfate sulfohydrolase | H2O + 3beta-hydroxyandrost-5-en-17-one 3-sulfate <-> H(+) + dehydroepiandrosterone + sulfate | intracellular | 3.1.6.2 | STS | -
MNXR3038_i: 3beta-Hydroxyandrost-5-en-17-one:NAD+ 3-oxidoreductase/delta5-delta-4 isomerase | H(+) + NADH(2-) + androstenedione <-> dehydroepiandrosterone + NAD(+) | intracellular | 1.1.1.145, 5.3.3.1 | HSD3B2 or HSD3B1 | -
MNXR34768_i: 3beta-hydroxyandrost-5-en-17-one,NADPH:oxygen oxidoreductase (7alpha-hydroxylating) | H2O + NADP(+) + 7alpha-Hydroxydehydroepiandrosterone <-> H(+) + dehydroepiandrosterone + dioxygen + NADPH | intracellular | 1.14.13.17, 1.14.13.60 | CYP7A1 | -
MNXR13029_i: 17alpha-Hydroxypregnenolone acetaldehyde-lyase | dehydroepiandrosterone + acetaldehyde <-> 17alpha-hydroxypregnenolone | intracellular | 4.1.2.30 | CYP17A1 | -
MNXR3039_i: 17alpha-Hydroxypregnenolone:NAD+ 3-oxidoreductase | H(+) + NADH(2-) + 17alpha-hydroxyprogesterone <-> 17alpha-hydroxypregnenolone + NAD(+) | intracellular | 1.1.1.145, 5.3.3.1 | HSD3B2 or HSD3B1 | -
MNXR15752_i: 17alpha-Hydroxypregnenolone,hydrogen-donor:oxygen oxidoreductase (21-hydroxylating) | H2O + 17alpha,21-dihydroxypregnenolone + NADP(+) <-> H(+) + dioxygen + 17alpha-hydroxypregnenolone + NADPH | intracellular | 1.14.99.10 | CYP21A2 | -
MNXR15801_i: 17alpha,21-dihydroxypregnenolone:oxygen oxidoreductase (11-hydroxylating) | reduced ferredoxin + 17alpha,21-dihydroxypregnenolone + dioxygen <-> oxidized ferredoxin + H2O + 11beta,17alpha,21-Trihydroxypregnenolone | intracellular | 1.14.15.4 | CYP11B1 or CYP11B2 | -
MNXR15171_i: Cortisol delta5-delat4-isomerase | H(+) + NADH(2-) + cortisol <-> 11beta,17alpha,21-Trihydroxypregnenolone + NAD(+) | intracellular | 1.1.1.145, 5.3.3.1 | HSD3B2 or HSD3B1 | -
MNXR6029_i: 21-Hydroxypregnenolone:NAD+ 3-oxidoreductase | H(+) + NADH(2-) + 11-deoxycorticosterone <-> 21-hydroxypregnenolone + NAD(+) | intracellular | 1.1.1.145, 5.3.3.1 | HSD3B2 or HSD3B1 | -
MNXR3037_i: Pregnenolone:NAD+ 3-oxidoreductase | H(+) + NADH(2-) + progesterone <-> pregnenolone + NAD(+) | intracellular | 1.1.1.145, 1.1.1.51, 5.3.3.1 | HSD3B2 or HSD3B1 | -
MNXR15800_i: 11-Deoxycortisol delta5-delat4-isomerase | H(+) + NADH(2-) + 11-deoxycortisol <-> 17alpha,21-dihydroxypregnenolone + NAD(+) | intracellular | 1.1.1.145, 5.3.3.1 | HSD3B2 or HSD3B1 | -
MNXR5536_i: 16alpha-Hydroxyandrost-4-ene-3,17-dione delta5-delat4-isomerase | H(+) + NADH(2-) + 16alpha-hydroxyandrost-4-ene-3,17-dione <-> 16alpha-hydroxydehydroepiandrosterone + NAD(+) | intracellular | 1.1.1.145, 5.3.3.1 | HSD3B2 or HSD3B1 | -
MNXR5771_i: Testosterone delta5-delat4-isomerase | H(+) + NADH(2-) + testosterone <-> androst-5-ene-3beta,17beta-diol + NAD(+) | intracellular | 1.1.1.145, 5.3.3.1 | HSD3B2 or HSD3B1 | -
MNXR6129_i: Corticosterone:NAD+ 11-oxidoreductase | H(+) + NADH(2-) + 11-Dehydrocorticosterone <-> NAD(+) + corticosterone | intracellular | 1.1.1.-, 1.1.1.146 | HSD11B2 | -
MNXR15464_i: 11-deoxycorticosterone,reduced ferredoxin:oxygen oxidoreductase (11-hydroxylating) | reduced ferredoxin + dioxygen + 11-deoxycorticosterone <-> oxidized ferredoxin + H2O + corticosterone | intracellular | 1.14.15.4 | CYP11B1 or CYP11B2 | -
MNXR5957_i: Corticosterone:NADP+ 11-oxidoreductase | H(+) + 11-Dehydrocorticosterone + NADPH <-> NADP(+) + corticosterone | intracellular | 1.1.1.-, 1.1.1.146 | HSD11B1 | -
MNXR18521_i: 5alpha-Dihydrodeoxycorticosterone:NADP+ 5-oxidoreductase | H(+) + NADPH + 11-deoxycorticosterone <-> NADP(+) + 5alpha-Dihydrodeoxycorticosterone | intracellular | 1.3.1.30 | SRD5A1 or SRD5A3 or SRD5A2 | -
MNXR12867_i: 3alpha,21-dihydroxy-5alpha-pregnan-20-one:NADP+ 3-oxidoreductase (A-specific) | H(+) + 5alpha-Dihydrodeoxycorticosterone + NADPH <-> NADP(+) + Allotetrahydrodeoxycorticosterone | intracellular | 1.1.1.213 | LOC711440 | -
MNXR6189_i: Tetrahydrocorticosterone:NADP+ 11-oxidoreductase | H(+) + 3alpha,21-Dihydroxy-5beta-pregnane-11,20-dione + NADPH <-> Tetrahydrocorticosterone + NADP(+) | intracellular | 1.1.1.146 | HSD11B1 | -
MNXR7240_i: 5alpha-pregnane-3,20-dione:NADP+ 5-oxidoreductase | H(+) + progesterone + NADPH <-> 5alpha-pregnane-3,20-dione + NADP(+) | intracellular | 1.3.1.22, 1.3.1.30 | SRD5A1 or SRD5A3 or SRD5A2 | -
MNXR57746_i: 3alpha-hydroxy-5alpha-pregnan-20-one:NADP+ 3-oxidoreductase (A-specific) | H(+) + 5alpha-pregnane-3,20-dione + NADPH <-> 3beta-hydroxy-5beta-pregnan-20-one + NADP(+) | intracellular | 1.1.1.213, 1.1.1.50 | LOC711440 | -
MNXR18524_i: 5alpha-pregnane-3alpha,20alpha-diol:NADP+ oxidoreductase (A-specific) | H(+) + NADPH + 5alpha-Pregnan-20alpha-ol-3-one <-> NADP(+) + 5alpha-Pregnane-3alpha,20alpha-diol | intracellular | 1.1.1.213 | LOC711440 | -
MNXR18530_i: 11beta,17beta-dihydroxy-4-androsten-3-one:NADP+ 17-oxidoreductase | H(+) + 11beta-hydroxyandrost-4-ene-3,17-dione + NADPH <-> NADP(+) + 11beta,17beta-Dihydroxy-4-androsten-3-one | intracellular | 1.1.1.62 | HSD17B1 or HSD17B6 or HSD17B2 or HSD17B8 or HSD17B7 | -
MNXR18518_i: 11beta,17beta-dihydroxy-4-androsten-3-one:NAD+ 17-oxidoreductase | H(+) + NADH(2-) + 11beta-hydroxyandrost-4-ene-3,17-dione <-> 11beta,17beta-Dihydroxy-4-androsten-3-one + NAD(+) | intracellular | 1.1.1.62 | HSD17B1 or HSD17B6 or HSD17B2 or HSD17B8 or HSD17B7 | -
MNXR3027_i: Cortisol:NAD+ 11-oxidoreductase | H(+) + NADH(2-) + cortisone <-> cortisol + NAD(+) | intracellular | 1.1.1.-, 1.1.1.146 | HSD11B2 or HSD11B1 | -
MNXR6241_i: 11beta,17alpha,21-Trihydroxy-5beta-pregnane-3,20-dione:NADP+ delta4-oxidoreductase | H(+) + cortisol + NADPH <-> 11beta,17alpha,21-Trihydroxy-5beta-pregnane-3,20-dione + NADP(+) | intracellular | 1.3.1.3 | AKR1D1 | -
MNXR5422_i: 17alpha,21-dihydroxy-5beta-pregnane-3,11,20-trione:NADP+ delta4-oxidoreductase | H(+) + NADPH + cortisone <-> 17,21-dihydroxy-5beta-pregnane-3,11,20-trione + NADP(+) | intracellular | 1.3.1.3 | AKR1D1 | -
MNXR3026_i: Cortisol:NADP+ 11-oxidoreductase | H(+) + NADPH + cortisone <-> NADP(+) + cortisol | intracellular | 1.1.1.-, 1.1.1.146 | HSD11B1 | -
MNXR15172_i: steroid,reduced ferredoxin:oxygen oxidoreductase (11-hydroxylating) | oxidized ferredoxin + H2O + cortisol <-> 11-deoxycortisol + reduced ferredoxin + dioxygen | intracellular | 1.14.15.4 | CYP11B1 or CYP11B2 | -
MNXR14991_i: progesterone,reduced ferredoxin:oxygen oxidoreductase (11-hydroxylating) | reduced ferredoxin + progesterone + dioxygen <-> oxidized ferredoxin + H2O + 11beta-hydroxyprogesterone | intracellular | 1.14.15.4 | CYP11B1 or CYP11B2 | -
MNXR15311_i: steroid,reduced-adrenal-ferredoxin:oxygen oxidoreductase (11-hydroxylating) | reduced ferredoxin + 17alpha-hydroxyprogesterone + dioxygen <-> oxidized ferredoxin + H2O + 21-Deoxycortisol | intracellular | 1.14.15.4 | CYP11B1 or CYP11B2 | -
MNXR6187_i: R02356 | H2O + 16alpha-hydroxyestrone + NADP(+) <-> H(+) + estrone + dioxygen + NADPH | intracellular | 1.14.14.1 | CYP3A7 or CYP3A4 or CYP3A5 or CYP1A1 or CYP3A43 | -
MNXR56015_i: UDPglucuronate beta-D-glucuronosyltransferase(acceptor-unspecific) | UDP + estrone glucuronide <-> estrone + UDP-alpha-D-glucuronate(3-) | intracellular | 2.4.1.17 | UGT2B33 or UGT2B33 or UGT1A1 or UGT2B9*2 or UGT2B4 or LOC709234 or UGT2A3 or LOC710412 | -
MNXR5686_i: R02354 | H2O + 2-hydroxyestrone + NAD(+) <-> H(+) + NADH(2-) + estrone + dioxygen | intracellular | 1.14.14.1 | CYP1A1 | -
MNXR5982_i: R02355 | H2O + 2-hydroxyestrone + NADP(+) <-> H(+) + estrone + dioxygen + NADPH | intracellular | 1.14.14.1 | CYP1A1 | -
MNXR1918_i: 3'-Phosphoadenylylsulfate:estrone 3-sulfotransferase | H(+) + estrone 3-sulfate + adenosine 3',5'-bisphosphate <-> estrone + 3'-phosphoadenosine-5'-phosphosulfate | intracellular | 2.8.2.15, 2.8.2.4 | SULT1E1 | -
MNXR55856_i: 3'-phosphoadenylyl-sulfate:pregnenolone sulfotransferase | H(+) + pregnenolone sulfate + adenosine 3',5'-bisphosphate <-> pregnenolone + 3'-phosphoadenosine-5'-phosphosulfate | intracellular | 2.8.2.14, 2.8.2.15, 2.8.2.2 | SULT2B1 | -
MNXR55923_i: Pregnenolone-sulfate sulfohydrolase | H2O + pregnenolone sulfate <-> H(+) + pregnenolone + sulfate | intracellular | 3.1.6.2 | STS | -
MNXR3029_i: Testosterone:NAD+ 17-oxidoreductase | H(+) + NADH(2-) + androstenedione <-> testosterone + NAD(+) | intracellular | 1.1.1.239, 1.1.1.51, 1.1.1.62, 1.1.1.63 | HSD17B6 or HSD17B2 or HSD17B8 or HSD17B3 | -
MNXR5586_i: Estriol:NAD+ 17-oxidoreductase | H(+) + NADH(2-) + 16alpha-hydroxyestrone <-> estriol + NAD(+) | intracellular | 1.1.1.62 | HSD17B1 or HSD17B6 or HSD17B2 or HSD17B8 or HSD17B7 | -
MNXR56023_i: UDPglucuronate beta-D-glucuronosyltransferase(acceptor-unspecific) | UDP + 16-Glucuronide-estriol <-> estriol + UDP-alpha-D-glucuronate(3-) | intracellular | 2.4.1.17 | UGT2B33 or UGT2B33 or UGT1A1 or UGT2B9*2 or UGT2B4 or LOC709234 or UGT2A3 or LOC710412 | -
MNXR5485_i: Estriol:NADP+ 17-oxidoreductase | H(+) + 16alpha-hydroxyestrone + NADPH <-> estriol + NADP(+) | intracellular | 1.1.1.62 | HSD17B1 or HSD17B6 or HSD17B2 or HSD17B8 or HSD17B7 | -
MNXR3030_i: Testosterone:NADP+ 17-oxidoreductase | H(+) + androstenedione + NADPH <-> testosterone + NADP(+) | intracellular | 1.1.1.239, 1.1.1.51, 1.1.1.62, 1.1.1.63, 1.1.1.64 | HSD17B3 or LOC711440 or HSD17B6 or HSD17B2 or HSD17B8 | -
MNXR5620_i: 11beta-Hydroxyandrost-4-ene-3,17-dione:NADP+ 11-oxidoreductase | H(+) + Adrenosterone + NADPH <-> 11beta-hydroxyandrost-4-ene-3,17-dione + NADP(+) | intracellular | 1.1.1.146 | HSD11B1 | -
MNXR4901_i: 5beta-androstane-3,17-dione:NADP+ 4,5-oxidoreductase | H(+) + androstenedione + NADPH <-> 5beta-androstane-3,17-dione + NADP(+) | intracellular | 1.3.1.3, 1.3.99.5 | AKR1D1 | -
R10242_i: 5alpha-Androstane-3,17-dione + NADP+ <=> Androstenedione + NADPH + H+ | 5alpha-androstane-3,17-dione + NADP(+) <-> androstenedione + NADPH + H(+) | intracellular | 1.3.1.22 | SRD5A1 or SRD5A3 or SRD5A2 | -
MNXR4902_i: 5beta-dihydrotestosterone:NADP+ 4,5-oxidoreductase | H(+) + testosterone + NADPH <-> NADP(+) + 17beta-hydroxy-5alpha-androstan-3-one | intracellular | 1.3.1.22, 1.3.1.3, 1.3.1.30, 1.3.99.5 | AKR1D1 | -
MNXR56018_i: 17beta-hydroxysteroid UDP-glucuronosyltransferase | UDP + testosterone glucuronide <-> testosterone + UDP-alpha-D-glucuronate(3-) | intracellular | 2.4.1.17 | UGT2B33 or UGT2B33 or UGT1A1 or UGT2B9*2 or UGT2B4 or LOC709234 or UGT2A3 or LOC710412 | -
MNXR56022_i: UDPglucuronate beta-D-glucuronosyltransferase(acceptor-unspecific) | UDP + Etiocholan-3alpha-ol-17-one 3-glucuronide <-> 3alpha-hydroxy-5beta-androstan-17-one + UDP-alpha-D-glucuronate(3-) | intracellular | 2.4.1.17 | UGT2B33 or UGT2B33 or UGT1A1 or UGT2B9*2 or UGT2B4 or LOC709234 or UGT2A3 or LOC710412 | -
MNXR56017_i: UDPglucuronate beta-D-glucuronosyltransferase(acceptor-unspecific) | UDP + androsterone glucuronide <-> UDP-alpha-D-glucuronate(3-) + androsterone | intracellular | 2.4.1.17 | UGT2B33 or UGT2B33 or UGT1A1 or UGT2B9*2 or UGT2B4 or LOC709234 or UGT2A3 or LOC710412 | -
MNXR59631_i: UDPglucuronate beta-D-glucuronosyltransferase(acceptor-unspecific) | 2-methoxyestrone + UDP-alpha-D-glucuronate(3-) <-> H(+) + UDP + 2-Methoxyestrone 3-glucuronide | intracellular | 2.4.1.17 | UGT2B33 or UGT2B33 or UGT1A1 or UGT2B9*2 or UGT2B4 or LOC709234 or UGT2A3 or LOC710412 | -
MNXR59632_i: UDPglucuronate beta-D-glucuronosyltransferase(acceptor-unspecific) | H(+) + UDP + 2-Methoxy-estradiol-17beta 3-glucuronide <-> 2-methoxy-17beta-estradiol + UDP-alpha-D-glucuronate(3-) | intracellular | 2.4.1.17 | UGT2B33 or UGT2B33 or UGT1A1 or UGT2B9*2 or UGT2B4 or LOC709234 or UGT2A3 or LOC710412 | -
MNXR5853_i: R04764 | H(+) + S-adenosyl-L-homocysteine + 2-methoxy-17beta-estradiol <-> S-adenosyl-L-methionine + 2-hydroxy-17beta-estradiol | intracellular | 2.1.1.6 | COMT | -
MNXR5514_i: S-adenosyl-L-methionine:2-Hydroxyestrone O-methyltransferase | H(+) + S-adenosyl-L-homocysteine + 2-methoxyestrone <-> S-adenosyl-L-methionine + 2-hydroxyestrone | intracellular | 2.1.1.6 | COMT | -